blankName (saracardoso/Metabolic_Models): Vitamin A metabolism
Organism: Homo sapiens
6 reactions and 7 genes.

1. Lecithin Retinol Acyltransferase
   PC-LD pool + retinol → 2-lysolecithin pool + retinyl-ester  (cytosol)
   Genes: LRAT
   Evidence: PMID 14596594, 1503811, 15474300
   MetaNetX MNXR101235 Closed in the default model.

2. Lecithin Retinol Acyltransferase (11-Cis), EC 1.14.14.1
   11-cis-retinol + PC-LD pool → 2-lysolecithin pool + retinyl-ester  (cytosol)
   Evidence: PMID 1503811
   MetaNetX MNXR101236

3. Lecithin Retinol Acyltransferase (9-Cis), EC 5.4.99.7
   9-cis-retinol + PC-LD pool → 2-lysolecithin pool + Fatty Acid 9-Cis-Retinol  (cytosol)
   Evidence: PMID 1503811
   MetaNetX MNXR101238 Closed in the default model.

4. Retinol Dehydrogenase (9-Cis, NADPH), EC 1.1.1.105
   9-cis-retinol + NADP+ → 9-cis-retinal + H+ + NADPH  (cytosol)
   Genes: RDH11 or RDH8 or RDH12 or RDH13 or SDR16C5 or RDH14
   Evidence: PMID 12226107, 12372410, 12435598, 1503811, 15258582, 15322982
   Rhea 54917, 54916; MetaNetX MNXR103442 Closed in the default model.

5. RE1906C, EC 2.5.1.18
   9-cis-retinal + H+ + NADPH + O2 → 4-OH-retinal + H2O + NADP+  (cytosol)
   Evidence: PMID 9647871
   MetaNetX MNXR103569 Closed in the default model.

6. RE1905C, EC 2.5.1.18
   11-cis-retinal + H+ + NADPH + O2 → 4-OH-9-cis-retinal + H2O + NADP+  (cytosol)
   Evidence: PMID 9647871
   MetaNetX MNXR103567

Genes: LRAT, RDH11, RDH8, RDH12, RDH13, SDR16C5, RDH14